Pathway: Two-component system - Nostoc sp. UHCC 0702
KEGG pathway nosu02020
Organism: Nostoc sp. UHCC 0702 (Prokaryotes > Bacteria > Cyanobacteriota > Nostoc)
Derived from the reference map by orthology, which does not show that the pathway is active here.
Only part of this genome's gene assignments is listed here.
Class: Environmental Information Processing > Signal transduction

Two-component signal transduction systems enable bacteria to sense, respond, and adapt to changes in their environment or in their intracellular state. Each two-component system consists of a sensor protein-histidine kinase (HK) and a response regulator (RR). In the prototypical two-component pathway, the sensor HK phosphorylates its own conserved His residue in response to a signal(s) in the environment. Subsequently, the phosphoryl group of HK is transferred onto a specific Asp residue on the RR. The activated RR can then effect changes in cellular physiology, often by regulating gene expression. Two-component pathways thus often enable cells to sense and respond to stimuli by inducing changes in transcription.

Interactions and regulation (reference wiring, genes placed by orthology):
  JYQ62_11385 [pixL]/JYQ62_26745 [pixL] activates JYQ62_08685 [pixH] by phosphorylation.

Genes:
  cydB (JYQ62_03760): cytochrome bd ubiquinol oxidase subunit II [K00426; EC 7.1.1.7]
  JYQ62_05585: alkaline phosphatase [K01113; EC 3.1.3.1]
  glsA (JYQ62_14075): glutaminase A [K01425; EC 3.5.1.2]
  kdpA (JYQ62_14310): potassium-transporting ATPase potassium-binding subunit [K01546]
  kdpA (JYQ62_23885): potassium-transporting ATPase potassium-binding subunit [K01546]
  kdpB (JYQ62_14320): potassium-transporting ATPase ATP-binding subunit [K01547; EC 7.2.2.6]
  kdpB (JYQ62_23895): potassium-transporting ATPase ATP-binding subunit [K01547; EC 7.2.2.6]
  kdpC (JYQ62_14325): potassium-transporting ATPase KdpC subunit [K01548]
  kdpC (JYQ62_23910): potassium-transporting ATPase KdpC subunit [K01548]
  wecB (JYQ62_04890): UDP-N-acetylglucosamine 2-epimerase (non-hydrolysing) [K01791; EC 5.1.3.14]
  glnA (JYQ62_04860): glutamine synthetase [K01915; EC 6.3.1.2]
  dnaA (JYQ62_00005): chromosomal replication initiator protein [K02313]
  JYQ62_24830: D-alanyl-D-alanine carboxypeptidase family protein [K07260; EC 3.4.17.14]
  JYQ62_37780: response regulator transcription factor [K11521]
  JYQ62_08685: response regulator [K11523]
  JYQ62_11385: hybrid sensor histidine kinase/response regulator [K11526]
  JYQ62_26745: hybrid sensor histidine kinase/response regulator [K11526]
  JYQ62_04020: Hpt domain-containing protein [K20976]
